A KEGG organism pathway
Organism: Listeria monocytogenes 6179 (serotype 1/2a) (Prokaryotes > Bacteria > Bacilli > Listeria)
Derived from the reference map by orthology, which does not show that the pathway is active here.

Reaction sequence 1 (genes listed for only part of it):
Step 1: 3-Phospho-D-glycerate => 3-Phosphonooxypyruvate. 3-Phospho-D-glycerate + NAD+ <=> 3-Phosphonooxypyruvate + NADH + H+ (R01513, EC 1.1.1.95). Catalysed by D-3-phosphoglycerate dehydrogenase / 2-oxoglutarate reductase: LM6179_00244.
Step 2: 3-Phosphonooxypyruvate => O-Phospho-L-serine. O-Phospho-L-serine + 2-Oxoglutarate <=> 3-Phosphonooxypyruvate + L-Glutamate (R04173, EC 2.6.1.52). Catalysed by phosphoserine aminotransferase: serC (LM6179_00245).
Step 3: O-Phospho-L-serine => L-Serine. Reaction R00582. No gene is listed for this step.

Reaction sequence 2 (genes listed for only part of it):
Step 1: D-Ribulose 5-phosphate + Formaldehyde => D-arabino-Hex-3-ulose 6-phosphate. Reaction R05338. No gene is listed for this step.
Step 2: D-arabino-Hex-3-ulose 6-phosphate => D-Fructose 6-phosphate. Reaction R05339. No gene is listed for this step.
Step 3: D-Fructose 6-phosphate => D-Fructose 1,6-bisphosphate. ATP + D-Fructose 6-phosphate <=> ADP + D-Fructose 1,6-bisphosphate (R00756, EC 2.7.1.11). Catalysed by 6-phosphofructokinase 1: pfkA (LM6179_02322).
Step 4: D-Fructose 1,6-bisphosphate <=> D-Glyceraldehyde 3-phosphate. D-Fructose 1,6-bisphosphate <=> Glycerone phosphate + D-Glyceraldehyde 3-phosphate (R01068, EC 4.1.2.13). Catalysed by fructose-bisphosphate aldolase, class II: LM6179_00659, LM6179_02909, LM6179_02910.

Further reactions:
- Glycine => L-Serine. 5,10-Methylenetetrahydrofolate + Glycine + H2O <=> Tetrahydrofolate + L-Serine (R00945, EC 2.1.2.1). Catalysed by glycine hydroxymethyltransferase: LM6179_01664.
- 2-Phospho-D-glycerate <=> Phosphoenolpyruvate. 2-Phospho-D-glycerate <=> Phosphoenolpyruvate + H2O (R00658, EC 4.2.1.11). Catalysed by enolase 1/2/3: eno (LM6179_01817).
- Acetate <=> Acetyl phosphate. ATP + Acetate <=> ADP + Acetyl phosphate (R00315, EC 2.7.2.1). Catalysed by acetate kinase: LM6179_01475, LM6179_02332.
- Acetyl phosphate <=> Acetyl-CoA. Acetyl-CoA + Orthophosphate <=> CoA + Acetyl phosphate (R00230, EC 2.3.1.8). Catalysed by phosphate acetyltransferase: pta (LM6179_02877).
- Acetate <=> Acetyl-CoA. ATP + Acetate + CoA <=> AMP + Diphosphate + Acetyl-CoA (R00235, EC 6.2.1.1). Catalysed by acetyl-CoA synthetase: LM6179_00134.
- D-Fructose 1,6-bisphosphate => D-Fructose 6-phosphate. D-Fructose 1,6-bisphosphate + H2O <=> D-Fructose 6-phosphate + Orthophosphate (R00762, EC 3.1.3.11). Catalysed by fructose-1,6-bisphosphatase III: LM6179_01142.
- L-Serine => 5,10-Methylenetetrahydromethanopterin. L-Serine + 5,6,7,8-Tetrahydromethanopterin <=> 5,10-Methylenetetrahydromethanopterin + Glycine + H2O (R09099, EC 2.1.2.1). Catalysed by glycine hydroxymethyltransferase: LM6179_01664.
- 2-Phospho-D-glycerate <=> 3-Phospho-D-glycerate (R01518, EC 5.4.2.11, 5.4.2.12). Catalysed by 2,3-bisphosphoglycerate-dependent phosphoglycerate mutase: gpmA (LM6179_02985); 2,3-bisphosphoglycerate-independent phosphoglycerate mutase: gpmI (LM6179_01816).
- Formate => CO2. Formate + NAD+ <=> H+ + CO2 + NADH (R00519, EC 1.17.1.9). Catalysed by formate dehydrogenase major subunit: fdhF (LM6179_01612).

Name of this pathway: Methane metabolism - Listeria monocytogenes 6179 (serotype 1/2a)
KEGG pathway lmoq00680
Class: Metabolism > Energy metabolism
